One subsystem of Path2Models BMID000000140769, a genome-scale metabolic model of Shigella flexneri 2a str. 2457T: 1 reaction and 1 gene.
The model assigns no subsystems; reactions are grouped by the KEGG pathway of their KEGG reaction, so a group may be only a fragment of its pathway. Arrows are two-way because the pipeline did not curate directions.

1. Phosphatidylcholine 2-acylhydrolase, EC 3.1.1.4
   linoleate + 1-acylglycerophosphocholine ⇌ a 1,2-diacyl-sn-glycero-3-phosphocholine + H2O  (intracellular)
   Genes: S3856

Subsystem: Linoleic acid metabolism